Glycine, serine and threonine metabolism in Lacticaseibacillus paracasei
Subsystem of Lactobacillus paracasei strain 1316.rep1_LPAR (Tjmoutinho/Lactobacillus), a genome-scale metabolic model of Lacticaseibacillus paracasei. It holds 22 reactions and 24 genes.
The model file names no subsystems; reactions are grouped by the subsystem or pathway that their identifiers have in BiGG, VMH, KEGG or MetaCyc, so a group may be only a fragment of its pathway.

1. ATP:L-aspartate 4-phosphotransferase, EC 2.7.2.4
   ATP + L-Aspartate ⇌ ADP + 4-Phospho-L-aspartate  (cytosol)
   Genes: 1597_._17_._peg_._1494 or 1597_._17_._peg_._2682

2. L-Aspartate-4-semialdehyde:NADP+ oxidoreductase (phosphorylating), EC 1.2.1.11
   NADPH + H+ + 4-Phospho-L-aspartate → NADP + Phosphate + L-Aspartate4-semialdehyde  (cytosol)
   Genes: 1597_._17_._peg_._2684 or 1597_._17_._peg_._2684

3. L-Homoserine:NAD+ oxidoreductase, EC 1.1.1.3
   NAD + L-Homoserine ⇌ NADH + H+ + L-Aspartate4-semialdehyde  (cytosol)
   Genes: 1597_._17_._peg_._1493 or 1597_._17_._peg_._1493

4. L-Homoserine:NADP+ oxidoreductase, EC 1.1.1.3
   NADP + L-Homoserine ⇌ NADPH + H+ + L-Aspartate4-semialdehyde  (cytosol)
   Genes: 1597_._17_._peg_._1493 or 1597_._17_._peg_._1493

5. ATP:(R)-glycerate 3-phosphotransferase, EC 2.7.1.31
   ATP + Glycerate ⇌ ADP + H+ + 3-Phosphoglycerate  (cytosol)
   Genes: 1597_._17_._peg_._2294

6. 3-Phospho-D-glycerate:NAD+ 2-oxidoreductase, EC 1.1.1.95
   NAD + 3-Phosphoglycerate ⇌ NADH + H+ + 3-Phosphonooxypyruvate  (cytosol)
   Genes: 1597_._17_._peg_._2045 or 1597_._17_._peg_._2974

7. D-Glycerate:NADP+ 2-oxidoreductase, EC 1.1.1.79, 1.1.1.81
   NADP + Glycerate ⇌ NADPH + H+ + Hydroxypyruvate  (cytosol)
   Genes: 1597_._17_._peg_._1612 or 1597_._17_._peg_._1612

8. D-Glycerate:NAD+ 2-oxidoreductase, EC 1.1.1.26, 1.1.1.29, 1.1.1.81
   NAD + Glycerate ⇌ NADH + H+ + Hydroxypyruvate  (cytosol)
   Genes: 1597_._17_._peg_._1612 or 1597_._17_._peg_._1612 or 1597_._17_._peg_._1612

9. ATP:L-homoserine O-phosphotransferase, EC 2.7.1.39
   ATP + L-Homoserine ⇌ ADP + H+ + O-Phospho-L-homoserine  (cytosol)
   Genes: 1597_._17_._peg_._1491

10. O-phospho-L-homoserine phosphate-lyase (adding water;L-threonine-forming), EC 4.2.3.1, 4.2.99.2
   H2O + O-Phospho-L-homoserine → Phosphate + L-Threonine  (cytosol)
   Genes: 1597_._17_._peg_._1492

11. L-threonine ammonia-lyase (2-oxobutanoate-forming), EC 4.3.1.19
   L-Threonine → NH3 + 2-Oxobutyrate  (cytosol)
   Genes: 1597_._17_._peg_._2545

12. rxn12191, EC 1.1.1.-, 1.1.1.1
   NADP + Choline ⇌ NADPH + H+ + Betaine aldehyde  (cytosol)
   Genes: 1597_._17_._peg_._1176 or 1597_._17_._peg_._849

13. choline dehydrogenase, EC 1.1.1.1
   NAD + Choline ⇌ NADH + H+ + Betaine aldehyde  (cytosol)
   Genes: 1597_._17_._peg_._1176 or 1597_._17_._peg_._849

14. L-cystathionine cysteine-lyase (deaminating; 2-oxobutanoate-forming), EC 4.4.1.1
   H2O + Cystathionine → NH3 + L-Cysteine + 2-Oxobutyrate  (cytosol)
   Genes: 1597_._17_._peg_._2273 or 1597_._17_._peg_._716

15. L-serine hydro-lyase (adding hydrogen sulfide, L-cysteine-forming), EC 4.2.1.22
   L-Serine + H+ + H2S ⇌ H2O + L-Cysteine  (cytosol)
   Genes: 1597_._17_._peg_._715

16. S-Adenosyl-L-methionine:glycine N-methyltransferase, EC 2.1.1.156, 2.1.1.162, 2.1.1.20
   S-Adenosyl-homocysteine + H+ + Sarcosine → S-Adenosyl-L-methionine + Glycine  (cytosol)

17. 5,10-Methylenetetrahydrofolate:glycine hydroxymethyltransferase, EC 2.1.2.1
   H2O + Glycine + 5-10-Methylenetetrahydrofolate ⇌ L-Serine + Tetrahydrofolate  (cytosol)
   Genes: 1597_._17_._peg_._1375

18. L-serine ammonia-lyase, EC 4.2.1.13, 4.3.1.17, 4.3.1.19
   L-Serine → NH3 + Pyruvate  (cytosol)
   Genes: 1597_._17_._peg_._909 and 1597_._17_._peg_._910

19. L-serine hydro-lyase [adding 1-C-(indol-3-yl)glycerol 3-phosphate; L-tryptophan and glyceraldehyde-3-phosphate-forming], EC 4.2.1.20
   L-Serine + Indoleglycerol phosphate → H2O + L-Tryptophan + Glyceraldehyde3-phosphate  (cytosol)
   Genes: 1597_._17_._peg_._2442 and 1597_._17_._peg_._2443

20. S-aminomethyldihydrolipoylprotein:(6S)-tetrahydrofolate aminomethyltransferase (ammonia-forming), EC 2.1.2.10
   Tetrahydrofolate + S-Aminomethyldihydrolipoylprotein → NH3 + 5-10-Methylenetetrahydrofolate + Dihydrolipolprotein  (cytosol)
   Genes: 1597_._17_._peg_._962 or 1597_._17_._peg_._355

21. dihydrolipoylprotein:NAD+ oxidoreductase, EC 1.8.1.4
   NAD + Dihydrolipolprotein ⇌ NADH + H+ + Lipoylprotein  (cytosol)
   Genes: 1597_._17_._peg_._962 or 1597_._17_._peg_._962

22. L-Arginine:glycine amidinotransferase, EC 2.1.4.1
   Glycine + L-Arginine ⇌ Ornithine + Glycocyamine  (cytosol)
   Genes: 1597_._17_._peg_._1143

Genes: 1597_._17_._peg_._909, 1597_._17_._peg_._910, 1597_._17_._peg_._962, 1597_._17_._peg_._1494, 1597_._17_._peg_._2682, 1597_._17_._peg_._2294, 1597_._17_._peg_._1375, 1597_._17_._peg_._1493, 1597_._17_._peg_._2684, 1597_._17_._peg_._2545, 1597_._17_._peg_._1612, 1597_._17_._peg_._1491, 1597_._17_._peg_._1143, 1597_._17_._peg_._1176, 1597_._17_._peg_._849, 1597_._17_._peg_._1492, 1597_._17_._peg_._715, 1597_._17_._peg_._2045, 1597_._17_._peg_._2974, 1597_._17_._peg_._355, 1597_._17_._peg_._2273, 1597_._17_._peg_._716, 1597_._17_._peg_._2442, 1597_._17_._peg_._2443